8-amino-7-oxononanoate biosynthesis IV in an organism or community that the file does not name
Subsystem of R_gnavus (DriesClose/Validation-PaRMMoSaHN), a genome-scale metabolic model of an organism or community that the file does not name. It holds 39 reactions and 7 genes.

1. Dodecanoyl-[acyl-carrier protein]:malonyl-CoA C-acyltransferase(decarboxylating, oxoacyl- and enoyl-reducing) (rxn05324_c0), EC 1.3.1.9
   H+ + NADH + (2E)-Dodecenoyl-[acp] => NAD + Dodecanoyl-ACP  (cytosol)
   Genes: BPNJPA_01110 or BPNJPA_01115 or BPNJPA_01120 or BPNJPA_11620 or BPNJPA_12685
   KEGG R04724; MetaNetX MNXR109080

2. (3R)-3-Hydroxybutanoyl-[acyl-carrier-protein] hydro-lyase (rxn05329_c0), EC 4.2.1.59, 4.2.1.58, 4.2.1.60, 4.2.1.61
   (R)-3-Hydroxybutanoyl-[acyl-carrier protein] => H2O + But-2-enoyl-[acyl-carrier protein]  (cytosol)
   Genes: BPNJPA_01095
   KEGG R04428; MetaNetX MNXR94886

3. Butyryl-[acyl-carrier protein]:malonyl-CoA C-acyltransferase(decarboxylating, oxoacyl- and enoyl-reducing) (rxn05322_c0), EC 1.3.1.9
   H+ + NADH + But-2-enoyl-[acyl-carrier protein] => NAD + Butyryl-ACP  (cytosol)
   Genes: BPNJPA_01110 or BPNJPA_01115 or BPNJPA_01120 or BPNJPA_11620 or BPNJPA_12685
   KEGG R04429; MetaNetX MNXR108883

4. 3-hydroxyacyl-[acyl-carrier-protein] dehydratase (n-C4:0) (rxn07981_c0), EC 4.2.1.59, 4.2.1.58, 4.2.1.60, 4.2.1.61
   (R)-3-Hydroxyacyl-[acyl-carrier protein] <=> H2O + But-2-enoyl-[acyl-carrier protein]  (cytosol)
   Genes: BPNJPA_01095

5. (3R)-3-Hydroxybutanoyl-[acyl-carrier-protein] hydro-lyase (rxn05330_c0), EC 2.3.1.85, 2.3.1.86
   D-3-Hydroxyhexanoyl-[acp] <=> H2O + (2E)-Hexenoyl-[acp]  (cytosol)
   Genes: BPNJPA_01095 or BPNJPA_01110 or BPNJPA_01115 or BPNJPA_11620 or BPNJPA_12685
   KEGG R04954; MetaNetX MNXR94887

6. Hexanoyl-[acyl-carrier protein]:malonyl-CoA C-acyltransferase(decarboxylating, oxoacyl- and enoyl-reducing) (rxn05326_c0), EC 1.3.1.9
   H+ + NADH + (2E)-Hexenoyl-[acp] => NAD + Hexanoyl-ACP  (cytosol)
   Genes: BPNJPA_01110 or BPNJPA_01115 or BPNJPA_01120 or BPNJPA_11620 or BPNJPA_12685
   KEGG R04955; MetaNetX MNXR109246

7. (3R)-3-Hydroxypalmitoyl-[acyl-carrier-protein] hydro-lyase (rxn05332_c0), EC 2.3.1.85, 2.3.1.86
   R-3-hydroxypalmitoyl-acyl-carrierprotein- <=> H2O + (2E)-Hexadecenoyl-[acp]  (cytosol)
   Genes: BPNJPA_01095 or BPNJPA_01110 or BPNJPA_01115 or BPNJPA_11620 or BPNJPA_12685
   KEGG R04544; MetaNetX MNXR94881

8. Hexadecanoyl-[acyl-carrier protein]:malonyl-CoA C-acyltransferase(decarboxylating, oxoacyl- and enoyl-reducing) (rxn05328_c0), EC 1.3.1.9
   H+ + NADH + (2E)-Hexadecenoyl-[acp] => NAD + hexadecanoyl-acp  (cytosol)
   Genes: BPNJPA_01110 or BPNJPA_01115 or BPNJPA_01120 or BPNJPA_11620 or BPNJPA_12685
   KEGG R04969; MetaNetX MNXR109258

9. trans hexadecenoyl-[acp] reductase (rxn08392_c0), EC 1.3.1.9
   H+ + NADH + (2E)-Hexadecenoyl-[acp] => NAD + Palmitoyl-ACP  (cytosol)
   Genes: BPNJPA_01120

10. (3R)-3-Hydroxybutanoyl-[acyl-carrier-protein] hydro-lyase (rxn05334_c0), EC 2.3.1.85, 2.3.1.86
   (R)-3-Hydroxyoctanoyl-[acyl-carrier protein] => H2O + (2E)-Octenoyl-[acp]  (cytosol)
   Genes: BPNJPA_01095 or BPNJPA_01110 or BPNJPA_01115 or BPNJPA_11620 or BPNJPA_12685
   KEGG R04537; MetaNetX MNXR94888

11. Octanoyl-[acyl-carrier protein]:malonyl-CoA C-acyltransferase(decarboxylating, oxoacyl- and enoyl-reducing) (rxn05325_c0), EC 1.3.1.9
   H+ + NADH + (2E)-Octenoyl-[acp] => NAD + Octanoyl-ACP  (cytosol)
   Genes: BPNJPA_01110 or BPNJPA_01115 or BPNJPA_01120 or BPNJPA_11620 or BPNJPA_12685
   KEGG R04958; MetaNetX MNXR109249

12. (3R)-3-Hydroxypalmitoyl-[acyl-carrier-protein] hydro-lyase (rxn05335_c0), EC 2.3.1.85, 2.3.1.86
   HMA <=> H2O + (2E)-Tetradecenoyl-[acp]  (cytosol)
   Genes: BPNJPA_01095 or BPNJPA_01110 or BPNJPA_01115 or BPNJPA_11620 or BPNJPA_12685
   KEGG R04568; MetaNetX MNXR94879

13. Tetradecanoyl-[acyl-carrier protein]:malonyl-CoA C-acyltransferase(decarboxylating, oxoacyl- and enoyl-reducing) (rxn05323_c0), EC 1.3.1.9
   H+ + NADH + (2E)-Tetradecenoyl-[acp] => NAD + Myristoyl-ACP  (cytosol)
   Genes: BPNJPA_01110 or BPNJPA_01115 or BPNJPA_01120 or BPNJPA_11620 or BPNJPA_12685
   KEGG R04966; MetaNetX MNXR109255

14. (3R)-3-Hydroxypalmitoyl-[acyl-carrier-protein]:NADP+ oxidoreductase (rxn05336_c0), EC 2.3.1.85, 2.3.1.86
   NADP + R-3-hydroxypalmitoyl-acyl-carrierprotein- <=> H+ + NADPH + 3-oxohexadecanoyl-acp  (cytosol)
   Genes: BPNJPA_01110 or BPNJPA_01115 or BPNJPA_11620 or BPNJPA_12635 or BPNJPA_12685
   KEGG R04543; MetaNetX MNXR94946

15. (3R)-3-Hydroxyhexanoyl-[acyl-carrier-protein]:NADP+ oxidoreductase (rxn05337_c0), EC 2.3.1.85, 2.3.1.86
   NADP + D-3-Hydroxyhexanoyl-[acp] <=> H+ + NADPH + 3-Oxohexanoyl-[acp]  (cytosol)
   Genes: BPNJPA_01110 or BPNJPA_01115 or BPNJPA_11620 or BPNJPA_12635 or BPNJPA_12685
   KEGG R04953; MetaNetX MNXR94952

16. (3R)-3-Hydroxydecanoyl-[acyl-carrier-protein]:NADP+ oxidoreductase (rxn05338_c0), EC 2.3.1.85, 2.3.1.86
   H+ + NADPH + 3-oxodecanoyl-acp => NADP + (R)-3-Hydroxydecanoyl-[acyl-carrier protein]  (cytosol)
   Genes: BPNJPA_01110 or BPNJPA_01115 or BPNJPA_11620 or BPNJPA_12635 or BPNJPA_12685
   KEGG R04534; MetaNetX MNXR94941

17. (3R)-3-Hydroxybutanoyl-[acyl-carrier-protein] hydro-lyase (rxn05333_c0), EC 2.3.1.85, 2.3.1.86
   (R)-3-Hydroxydecanoyl-[acyl-carrier protein] <=> H2O + (2E)-Decenoyl-[acp]  (cytosol)
   Genes: BPNJPA_01095 or BPNJPA_01110 or BPNJPA_01115 or BPNJPA_11620 or BPNJPA_12685
   KEGG R04535; MetaNetX MNXR94876

18. Decanoyl-[acyl-carrier protein]:malonyl-CoA C-acyltransferase(decarboxylating, oxoacyl- and enoyl-reducing) (rxn05327_c0), EC 1.3.1.9
   H+ + NADH + (2E)-Decenoyl-[acp] => NAD + Decanoyl-ACP  (cytosol)
   Genes: BPNJPA_01110 or BPNJPA_01115 or BPNJPA_01120 or BPNJPA_11620 or BPNJPA_12685
   KEGG R04961; MetaNetX MNXR109252

19. (3R)-3-Hydroxybutanoyl-[acyl-carrier protein]:NADP+ oxidoreductase (rxn05339_c0), EC 2.3.1.85, 2.3.1.86
   NADP + (R)-3-Hydroxybutanoyl-[acyl-carrier protein] <=> H+ + NADPH + Acetoacetyl-ACP  (cytosol)
   Genes: BPNJPA_01110 or BPNJPA_01115 or BPNJPA_11620 or BPNJPA_12635 or BPNJPA_12685
   KEGG R04533; MetaNetX MNXR94951

20. (3R)-3-Hydroxydodecanoyl-[acyl-carrier-protein]:NADP+ oxidoreductase (rxn05340_c0), EC 2.3.1.85, 2.3.1.86
   NADP + D-3-Hydroxydodecanoyl-[acp] <=> H+ + NADPH + 3-oxododecanoyl-acp  (cytosol)
   Genes: BPNJPA_01110 or BPNJPA_01115 or BPNJPA_11620 or BPNJPA_12635 or BPNJPA_12685
   KEGG R04964; MetaNetX MNXR94942

21. (3R)-3-Hydroxyoctanoyl-[acyl-carrier-protein]:NADP+ oxidoreductase (rxn05341_c0), EC 2.3.1.85, 2.3.1.86
   NADP + (R)-3-Hydroxyoctanoyl-[acyl-carrier protein] <=> H+ + NADPH + 3-oxooctanoyl-acp  (cytosol)
   Genes: BPNJPA_01110 or BPNJPA_01115 or BPNJPA_11620 or BPNJPA_12635 or BPNJPA_12685
   KEGG R04536; MetaNetX MNXR94953

22. (3R)-3-Hydroxytetradecanoyl-[acyl-carrier-protein]:NADP+ oxidoreductase (rxn05342_c0), EC 2.3.1.85, 2.3.1.86
   NADP + HMA <=> H+ + NADPH + 3-oxotetradecanoyl-acp  (cytosol)
   Genes: BPNJPA_01110 or BPNJPA_01115 or BPNJPA_11620 or BPNJPA_12635 or BPNJPA_12685
   KEGG R04566; MetaNetX MNXR94944

23. acyl-[acyl-carrier-protein]:NAD+ oxidoreductase (rxn05994_c0), EC 1.3.1.9
   H+ + NADH + trans-2,3-Dehydroacyl-[acyl-carrier protein] => NAD + Acyl-[acyl-carrier protein]  (cytosol)
   Genes: BPNJPA_01120
   KEGG R01403; MetaNetX MNXR106970

24. (3R)-3-Hydroxypalmitoyl-[acyl-carrier protein] hydro-lyase (rxn06698_c0), EC 4.2.1.59, 4.2.1.58, 4.2.1.60, 4.2.1.61
   R-3-hydroxypalmitoyl-acyl-carrierprotein- <=> H2O + 2-Hexadecenoyl-[acyl-carrier protein]  (cytosol)
   Genes: BPNJPA_01095

25. rxn07579 (rxn07579_c0), EC 1.3.1.9
   H+ + NADH + (2E)-Octadecenoyl-[acp] => NAD + Stearoyl-[acyl-carrier protein]  (cytosol)
   Genes: BPNJPA_01120
   KEGG R07765; MetaNetX MNXR111353

26. 3-oxoacyl-[acyl-carrier-protein] reductase (n-C12:1) (rxn07987_c0), EC 1.1.1.100
   H+ + NADPH + 3-oxo-cis-dodec-5-enoyl-[acyl-carrier protein] <=> NADP + (R)-3-hydroxy-cis-dodec-5-enoyl-[acyl-carrier protein]  (cytosol)
   Genes: BPNJPA_01110 or BPNJPA_12635

27. 3-hydroxyacyl-[acyl-carrier-protein] dehydratase (n-C12:1) (rxn07976_c0), EC 4.2.1.59, 4.2.1.58, 4.2.1.60, 4.2.1.61
   (R)-3-hydroxy-cis-dodec-5-enoyl-[acyl-carrier protein] => H2O + trans-3-cis-5-dodecenoyl-[acyl-carrier protein]  (cytosol)
   Genes: BPNJPA_01095

28. enoyl-[acyl-carrier-protein] reductase (NADH) (n-C12:1) (rxn08386_c0), EC 1.3.1.9
   H+ + NADH + trans-3-cis-5-dodecenoyl-[acyl-carrier protein] <=> NAD + cis-dodec-5-enoyl-[acyl-carrier protein]  (cytosol)
   Genes: BPNJPA_01120

29. 3-oxoacyl-[acyl-carrier-protein] reductase (n-C14:1) (rxn07989_c0), EC 1.1.1.100
   H+ + NADPH + 3-oxo-cis-myristol-7-eoyl-[acyl-carrier protein] <=> NADP + (R)-3-hydroxy-cis-myristol-7-eoyl-[acyl-carrier protein]  (cytosol)
   Genes: BPNJPA_01110 or BPNJPA_12635

30. 3-hydroxyacyl-[acyl-carrier-protein] dehydratase (n-C14:1) (rxn07977_c0), EC 4.2.1.59, 4.2.1.58, 4.2.1.60, 4.2.1.61
   (R)-3-hydroxy-cis-myristol-7-eoyl-[acyl-carrier protein] => H2O + trans-3-cis-7-myristoleoyl-[acyl-carrier protein]  (cytosol)
   Genes: BPNJPA_01095

31. enoyl-[acyl-carrier-protein] reductase (NADH) (n-C14:1) (rxn08390_c0), EC 1.3.1.9
   H+ + NADH + trans-3-cis-7-myristoleoyl-[acyl-carrier protein] <=> NAD + Tetradecenoyl-ACP  (cytosol)
   Genes: BPNJPA_01120

32. 3-oxoacyl-[acyl-carrier-protein] reductase (n-C16:1) (rxn07991_c0), EC 1.1.1.100
   H+ + NADPH + 3-oxo-cis-palm-9-eoyl-[acyl-carrier protein] <=> NADP + (R)-3-hydroxy-cis-palm-9-eoyl-[acyl-carrier protein]  (cytosol)
   Genes: BPNJPA_01110 or BPNJPA_12635

33. 3-hydroxyacyl-[acyl-carrier-protein] dehydratase (n-C16:1) (rxn07978_c0), EC 4.2.1.59, 4.2.1.58, 4.2.1.60, 4.2.1.61
   (R)-3-hydroxy-cis-palm-9-eoyl-[acyl-carrier protein] => H2O + trans-3-cis-9-palmitoleoyl-[acyl-carrier protein]  (cytosol)
   Genes: BPNJPA_01095

34. enoyl-[acyl-carrier-protein] reductase (NADH) (n-C16:1) (rxn08394_c0), EC 1.3.1.9
   H+ + NADH + trans-3-cis-9-palmitoleoyl-[acyl-carrier protein] <=> NAD + Hexadecenoyl-ACP  (cytosol)
   Genes: BPNJPA_01120

35. 3-oxoacyl-[acyl-carrier-protein] reductase (n-C18:0) (rxn07992_c0), EC 1.1.1.100
   H+ + NADPH + 3-Oxooctadecanoyl-[acyl-carrier protein] <=> NADP + R-3-Hydroxyoctadecanoyl-acyl-carrierprotein-  (cytosol)
   Genes: BPNJPA_01110 or BPNJPA_12635

36. 3-hydroxyacyl-[acyl-carrier-protein] dehydratase (n-C18:0) (rxn07979_c0), EC 4.2.1.59, 4.2.1.58, 4.2.1.60, 4.2.1.61
   R-3-Hydroxyoctadecanoyl-acyl-carrierprotein- => H2O + trans-octadec-2-enoyl-[acyl-carrier protein]  (cytosol)
   Genes: BPNJPA_01095
   KEGG R07764; MetaNetX MNXR94883

37. 3-oxoacyl-[acyl-carrier-protein] reductase (n-C18:1) (rxn07993_c0), EC 1.1.1.100
   H+ + NADPH + 3-oxo-cis-vacc-11-enoyl-[acyl-carrier protein] <=> NADP + (R)-3-hydroxy-cis-vacc-11-enoyl-[acyl-carrier protein]  (cytosol)
   Genes: BPNJPA_01110 or BPNJPA_12635

38. 3-hydroxyacyl-[acyl-carrier-protein] dehydratase (n-C18:1) (rxn07980_c0), EC 4.2.1.59, 4.2.1.58, 4.2.1.60, 4.2.1.61
   (R)-3-hydroxy-cis-vacc-11-enoyl-[acyl-carrier protein] => H2O + trans-3-cis-11-vacceoyl-[acyl-carrier protein]  (cytosol)
   Genes: BPNJPA_01095

39. enoyl-[acyl-carrier-protein] reductase (NADH) (n-C18:1) (rxn08398_c0), EC 1.3.1.9
   H+ + NADH + trans-3-cis-11-vacceoyl-[acyl-carrier protein] <=> NAD + Octadecenoyl-ACP  (cytosol)
   Genes: BPNJPA_01120

Genes: BPNJPA_01110, BPNJPA_01115, BPNJPA_01120, BPNJPA_11620, BPNJPA_12685, BPNJPA_01095, BPNJPA_12635